Benzoate degradation in Haemophilus influenzae (strain 10810)
Subsystem of Path2Models BMID000000141564, a genome-scale metabolic model of Haemophilus influenzae (strain 10810). It holds 8 reactions and 2 genes.
The model assigns no subsystems; reactions are grouped by the KEGG pathway of their KEGG reaction, so a group may be only a fragment of its pathway. Arrows are two-way because the pipeline did not curate directions.

1. Acetyl-CoA:acetyl-CoA C-acetyltransferase, EC 2.3.1.16, 2.3.1.9
   CoA + acetoacetyl-CoA(4-) <=> 2 acetyl-CoA(4-)  (intracellular)
   Genes: HIB_09020

2. acetaldehyde:NAD+ oxidoreductase (CoA-acetylating), EC 1.2.1.10
   H(+) + NADH(2-) + acetyl-CoA(4-) <=> CoA + acetaldehyde + NAD(+)  (intracellular)

3. 2-Hydroxymuconate semialdehyde:NAD+ 6-oxidoreductase, EC 1.2.1.-, 1.2.1.32, 1.2.1.85
   2-Hydroxymuconate semialdehyde + H2O + NAD(+) <=> H(+) + NADH(2-) + (3E)-2-oxohex-3-enedioate  (intracellular)

4. 4-Oxalocrotonate carboxy-lyase, EC 4.1.1.77
   H(+) + (3E)-2-oxohex-3-enedioate <=> CO(2) + 2-Hydroxy-2,4-pentadienoate  (intracellular)

5. 4-Carboxymuconolactone carboxy-lyase, EC 4.1.1.44
   H(+) + 2-(carboxylatomethyl)-5-oxo-2,5-dihydro-2-furoate(2-) <=> CO(2) + 5-oxo-4,5-dihydro-2-furylacetate  (intracellular)
   Genes: MetaCyc_GHI0_1266_MONOMER

6. 4-carboxymethylbut-3-en-4-olide enol-lactonohydrolase, EC 3.1.1.24
   H2O + 5-oxo-4,5-dihydro-2-furylacetate <=> H(+) + 3-oxoadipate  (intracellular)

7. 2-Carboxy-2,5-dihydro-5-oxofuran-2-acetate lyase (decyclizing), EC 5.5.1.2
   H(+) + 3-carboxy-cis,cis-muconate(3-) <=> 2-(carboxylatomethyl)-5-oxo-2,5-dihydro-2-furoate(2-)  (intracellular)

8. Protocatechuate:oxygen 3,4-oxidoreductase (decyclizing), EC 1.13.11.3
   2 H(+) + 3-carboxy-cis,cis-muconate(3-) <=> 3,4-dihydroxybenzoate + dioxygen  (intracellular)